Pathway: Microbial metabolism in diverse environments - Qipengyuania aurantiaca (part 1 of 2)
KEGG pathway qar01120
Organism: Qipengyuania aurantiaca (Prokaryotes > Bacteria > Alphaproteobacteria > Qipengyuania)
Genes are placed on KEGG's reference pathway by orthology. The organism may not use every step.
Only part of this genome's gene assignments is listed here.
Class: Pathway map

Pentose phosphate pathway, non-oxidative phase, fructose-6P => ribose-5P (module M00007, complete in this genome):
1) D-Fructose 6-phosphate + D-Glyceraldehyde 3-phosphate <=> D-Erythrose 4-phosphate + D-Xylulose 5-phosphate (R01067, EC 2.2.1.1). Catalysed by transketolase: tkt (K3148_00235).
2) D-Erythrose 4-phosphate + D-Fructose 6-phosphate <=> Sedoheptulose 7-phosphate + D-Glyceraldehyde 3-phosphate. Sedoheptulose 7-phosphate + D-Glyceraldehyde 3-phosphate <=> D-Erythrose 4-phosphate + D-Fructose 6-phosphate (R08575, EC 2.2.1.2). Catalysed by transaldolase: fsa (K3148_00985).
3) Sedoheptulose 7-phosphate + D-Glyceraldehyde 3-phosphate <=> D-Ribose 5-phosphate + D-Xylulose 5-phosphate (R01641, EC 2.2.1.1). Catalysed by transketolase: tkt.
4) D-Xylulose 5-phosphate <=> D-Ribulose 5-phosphate. D-Ribulose 5-phosphate <=> D-Xylulose 5-phosphate (R01529, EC 5.1.3.1). Catalysed by ribulose-phosphate 3-epimerase: rpe (K3148_05785).
5) D-Ribulose 5-phosphate <=> D-Ribose 5-phosphate. D-Ribose 5-phosphate <=> D-Ribulose 5-phosphate (R01056, EC 5.3.1.6). Catalysed by ribose 5-phosphate isomerase B: rpiB (K3148_11815).

Entner-Doudoroff pathway, glucose-6P => glyceraldehyde-3P + pyruvate (module M00008, complete in this genome):
1) beta-D-Glucose 6-phosphate <=> D-Glucono-1,5-lactone 6-phosphate. beta-D-Glucose 6-phosphate + NADP+ <=> D-Glucono-1,5-lactone 6-phosphate + NADPH + H+ (R02736, EC 1.1.1.363, 1.1.1.49). Catalysed by glucose-6-phosphate 1-dehydrogenase: zwf (K3148_02520).
2) D-Glucono-1,5-lactone 6-phosphate <=> 6-Phospho-D-gluconate. D-Glucono-1,5-lactone 6-phosphate + H2O <=> 6-Phospho-D-gluconate (R02035, EC 3.1.1.31). Catalysed by 6-phosphogluconolactonase: K3148_02865.
3) 6-Phospho-D-gluconate <=> 2-Dehydro-3-deoxy-6-phospho-D-gluconate. 6-Phospho-D-gluconate <=> 2-Dehydro-3-deoxy-6-phospho-D-gluconate + H2O (R02036, EC 4.2.1.12). Catalysed by phosphogluconate dehydratase: edd (K3148_02525).
4) 2-Dehydro-3-deoxy-6-phospho-D-gluconate <=> D-Glyceraldehyde 3-phosphate + Pyruvate (R05605, EC 4.1.2.14). Catalysed by 2-dehydro-3-deoxyphosphogluconate aldolase / (4S)-4-hydroxy-2-oxoglutarate aldolase: eda (K3148_02535).

CAM (Crassulacean acid metabolism), light (module M00169, complete in this genome):
1) (S)-Malate <=> Pyruvate + CO2. (S)-Malate + NADP+ <=> Pyruvate + CO2 + NADPH + H+ (R00216, EC 1.1.1.40). Catalysed by malate dehydrogenase (oxaloacetate-decarboxylating)(NADP+): K3148_04395.
2) Pyruvate <=> Phosphoenolpyruvate. ATP + Pyruvate + Orthophosphate <=> AMP + Phosphoenolpyruvate + Diphosphate (R00206, EC 2.7.9.1). Catalysed by pyruvate, orthophosphate dikinase: ppdK (K3148_12035).

Reductive pentose phosphate cycle (Calvin cycle) (module M00165, partly present):
1) CO2 + D-Ribulose 1,5-bisphosphate <=> 3-Phospho-D-glycerate. Reaction R00024.
2) 3-Phospho-D-glycerate <=> 3-Phospho-D-glyceroyl phosphate. ATP + 3-Phospho-D-glycerate <=> ADP + 3-Phospho-D-glyceroyl phosphate (R01512, EC 2.7.2.3). Catalysed by phosphoglycerate kinase: K3148_00225.
3) 3-Phospho-D-glyceroyl phosphate <=> D-Glyceraldehyde 3-phosphate. D-Glyceraldehyde 3-phosphate + Orthophosphate + NAD+ <=> 3-Phospho-D-glyceroyl phosphate + NADH + H+ (R01061, EC 1.2.1.12). Catalysed by glyceraldehyde 3-phosphate dehydrogenase (phosphorylating): gap (K3148_00230).
4) D-Glyceraldehyde 3-phosphate <=> Glycerone phosphate (R01015, EC 5.3.1.1). Catalysed by triosephosphate isomerase (TIM): tpiA (K3148_12570).
5) D-Glyceraldehyde 3-phosphate + Glycerone phosphate <=> D-Fructose 1,6-bisphosphate. D-Fructose 1,6-bisphosphate <=> Glycerone phosphate + D-Glyceraldehyde 3-phosphate (R01068, EC 4.1.2.13). Catalysed by fructose-bisphosphate aldolase, class I: K3148_00215, K3148_03770.
6) D-Fructose 1,6-bisphosphate <=> D-Fructose 6-phosphate. D-Fructose 1,6-bisphosphate + H2O <=> D-Fructose 6-phosphate + Orthophosphate (R00762, EC 3.1.3.11). Catalysed by fructose-1,6-bisphosphatase II / sedoheptulose-1,7-bisphosphatase: glpX (K3148_04740).
7) D-Fructose 6-phosphate + D-Glyceraldehyde 3-phosphate <=> D-Erythrose 4-phosphate + D-Xylulose 5-phosphate. Reaction R01067 (tkt), as in step 1 of module M00007.
8) D-Erythrose 4-phosphate + Glycerone phosphate <=> Sedoheptulose 1,7-bisphosphate. Sedoheptulose 1,7-bisphosphate <=> Glycerone phosphate + D-Erythrose 4-phosphate (R01829, EC 4.1.2.13). Catalysed by fructose-bisphosphate aldolase, class I: K3148_00215, K3148_03770.
9) From the product of step 7: D-Erythrose 4-phosphate + D-Fructose 6-phosphate <=> Sedoheptulose 7-phosphate + D-Glyceraldehyde 3-phosphate. Reaction R08575 (fsa), as in step 2 of module M00007.
10) From the product of step 8: Sedoheptulose 1,7-bisphosphate <=> Sedoheptulose 7-phosphate. Sedoheptulose 1,7-bisphosphate + H2O <=> Sedoheptulose 7-phosphate + Orthophosphate (R01845, EC 3.1.3.11, 3.1.3.37). Catalysed by fructose-1,6-bisphosphatase II / sedoheptulose-1,7-bisphosphatase: glpX.
11) Sedoheptulose 7-phosphate + D-Glyceraldehyde 3-phosphate <=> D-Ribose 5-phosphate + D-Xylulose 5-phosphate. Reaction R01641 (tkt), as in step 3 of module M00007.
12) D-Ribose 5-phosphate <=> D-Ribulose 5-phosphate. Reaction R01056 (rpiB), as in step 5 of module M00007.
13) From the product of step 11: D-Xylulose 5-phosphate <=> D-Ribulose 5-phosphate. Reaction R01529 (rpe), as in step 4 of module M00007.
14) D-Ribulose 5-phosphate <=> D-Ribulose 1,5-bisphosphate. Reaction R01523.

Pentose phosphate pathway (Pentose phosphate cycle) (module M00004, partly present):
1) beta-D-Glucose 6-phosphate <=> D-Glucono-1,5-lactone 6-phosphate. Reaction R02736 (zwf), as in step 1 of module M00008. Alternatively: beta-D-Glucose 6-phosphate + NAD+ <=> D-Glucono-1,5-lactone 6-phosphate + NADH + H+ (R10907, EC 1.1.1.363). Catalysed by glucose-6-phosphate 1-dehydrogenase: zwf.
2) D-Glucono-1,5-lactone 6-phosphate <=> 6-Phospho-D-gluconate. Reaction R02035 (K3148_02865), as in step 2 of module M00008.
3) 6-Phospho-D-gluconate <=> D-Ribulose 5-phosphate. Reaction R01528 or R10221.
4) D-Ribulose 5-phosphate <=> D-Xylulose 5-phosphate. Reaction R01529 (rpe), as in step 4 of module M00007.
5) From the product of step 3: D-Ribulose 5-phosphate <=> D-Ribose 5-phosphate. Reaction R01056 (rpiB), as in step 5 of module M00007.
6) D-Ribose 5-phosphate + D-Xylulose 5-phosphate <=> Sedoheptulose 7-phosphate + D-Glyceraldehyde 3-phosphate. Reaction R01641 (tkt), as in step 3 of module M00007.
7) Sedoheptulose 7-phosphate + D-Glyceraldehyde 3-phosphate <=> D-Erythrose 4-phosphate + D-Fructose 6-phosphate. Reaction R08575 (fsa), as in step 2 of module M00007.
8) D-Erythrose 4-phosphate + D-Xylulose 5-phosphate <=> D-Fructose 6-phosphate + D-Glyceraldehyde 3-phosphate. Reaction R01067 (tkt), as in step 1 of module M00007.
9) D-Fructose 6-phosphate <=> alpha-D-Glucose 6-phosphate. alpha-D-Glucose 6-phosphate <=> D-Fructose 6-phosphate (R13199, EC 5.3.1.9). Catalysed by glucose-6-phosphate isomerase: pgi (K3148_00545).
10) alpha-D-Glucose 6-phosphate <=> beta-D-Glucose 6-phosphate (R02739, EC 5.3.1.9). Catalysed by glucose-6-phosphate isomerase: pgi.

Reductive citrate cycle (Arnon-Buchanan cycle) (module M00173, partly present):
1) Acetyl-CoA <=> Pyruvate. 2 Reduced ferredoxin + Acetyl-CoA + CO2 + 2 H+ <=> 2 Oxidized ferredoxin + Pyruvate + CoA (R01196, EC 1.2.7.11). Catalysed by 2-oxoglutarate/2-oxoacid ferredoxin oxidoreductase subunit alpha: K3148_13070; 2-oxoglutarate/2-oxoacid ferredoxin oxidoreductase subunit beta: K3148_13065.
2) Pyruvate <=> Phosphoenolpyruvate. Reaction R00206 (ppdK), as in step 2 of module M00169.
3) Phosphoenolpyruvate <=> Oxaloacetate. Reaction R00345.
4) Oxaloacetate <=> (S)-Malate. (S)-Malate + NAD+ <=> Oxaloacetate + NADH + H+ (R00342, EC 1.1.1.37). Catalysed by malate dehydrogenase: mdh (K3148_11385).
5) (S)-Malate <=> Fumarate. (S)-Malate <=> Fumarate + H2O (R01082, EC 4.2.1.2). Catalysed by fumarate hydratase, class I: K3148_05445.
6) Fumarate <=> Succinate. Quinone + Succinate <=> Hydroquinone + Fumarate (R02164, EC 1.3.5.1). Catalysed by succinate dehydrogenase flavoprotein subunit: sdhA (K3148_13150); succinate dehydrogenase iron-sulfur subunit: K3148_12870; succinate dehydrogenase cytochrome b subunit: sdhC (K3148_13160); succinate dehydrogenase membrane anchor subunit: sdhD (K3148_13155).
7) Succinate <=> Succinyl-CoA. ATP + Succinate + CoA <=> ADP + Orthophosphate + Succinyl-CoA (R00405, EC 6.2.1.5). Catalysed by succinyl-CoA synthetase alpha subunit: sucD (K3148_11380); succinyl-CoA synthetase beta subunit: sucC (K3148_04975).
8) Succinyl-CoA <=> 2-Oxoglutarate. 2 Reduced ferredoxin + Succinyl-CoA + CO2 + 2 H+ <=> 2 Oxidized ferredoxin + 2-Oxoglutarate + CoA (R01197, EC 1.2.7.11, 1.2.7.3). Catalysed by 2-oxoglutarate/2-oxoacid ferredoxin oxidoreductase subunit alpha: K3148_13070; 2-oxoglutarate/2-oxoacid ferredoxin oxidoreductase subunit beta: K3148_13065.
9) 2-Oxoglutarate <=> Isocitrate. Isocitrate + NADP+ <=> 2-Oxoglutarate + CO2 + NADPH + H+ (R00267, EC 1.1.1.42). Catalysed by isocitrate dehydrogenase: K3148_11640.
10) Isocitrate <=> cis-Aconitate. Isocitrate <=> cis-Aconitate + H2O (R01900, EC 4.2.1.3). Catalysed by aconitate hydratase A / 2-methylisocitrate dehydratase: acnA (K3148_03620).
11) cis-Aconitate <=> Citrate. Citrate <=> cis-Aconitate + H2O (R01325, EC 4.2.1.3). Catalysed by aconitate hydratase A / 2-methylisocitrate dehydratase: acnA.
12) Citrate <=> (3S)-Citryl-CoA. Reaction R01322.
13) (3S)-Citryl-CoA <=> Oxaloacetate + Acetyl-CoA. Reaction R00354.

Ethylmalonyl pathway (module M00373, partly present):
1) Acetyl-CoA <=> Acetoacetyl-CoA. 2 Acetyl-CoA <=> CoA + Acetoacetyl-CoA (R00238, EC 2.3.1.16, 2.3.1.9). Catalysed by acetyl-CoA C-acetyltransferase: K3148_01490, K3148_06860, K3148_10850, K3148_12770; acetyl-CoA acyltransferase: K3148_01960, K3148_06115.
2) Acetoacetyl-CoA <=> (R)-3-Hydroxybutanoyl-CoA. (R)-3-Hydroxybutanoyl-CoA + NADP+ <=> Acetoacetyl-CoA + NADPH + H+ (R01977, EC 1.1.1.36). Catalysed by acetoacetyl-CoA reductase: phbB (K3148_06035).
3) (R)-3-Hydroxybutanoyl-CoA <=> Crotonoyl-CoA. Reaction R03027.
4) Crotonoyl-CoA <=> (2S)-Ethylmalonyl-CoA. Reaction R09291.
5) (2S)-Ethylmalonyl-CoA <=> (2R)-Ethylmalonyl-CoA (R09979, EC 5.1.99.1). Catalysed by methylmalonyl-CoA/ethylmalonyl-CoA epimerase: mce (K3148_10915).
6) (2R)-Ethylmalonyl-CoA <=> (2S)-Methylsuccinyl-CoA. Reaction R09292.
7) (2S)-Methylsuccinyl-CoA <=> 2-Methylfumaryl-CoA. (2S)-Methylsuccinyl-CoA + Electron-transferring flavoprotein <=> 2-Methylfumaryl-CoA + Reduced electron-transferring flavoprotein (R09293, EC 1.3.8.12). Catalysed by (2S)-methylsuccinyl-CoA dehydrogenase: K3148_02395.
8) 2-Methylfumaryl-CoA <=> L-erythro-3-Methylmalyl-CoA. Reaction R05076.
9) L-erythro-3-Methylmalyl-CoA <=> Propanoyl-CoA + Glyoxylate. Reaction R00934.
10) Glyoxylate <=> L-Malyl-CoA. Reaction R00473.
11) L-Malyl-CoA <=> (S)-Malate. Reaction R10612.
12) From the product of step 9: Propanoyl-CoA <=> (S)-Methylmalonyl-CoA. ATP + Propanoyl-CoA + HCO3- <=> ADP + Orthophosphate + (S)-Methylmalonyl-CoA (R01859, EC 6.4.1.3). Catalysed by propionyl-CoA carboxylase alpha subunit: K3148_10960; propionyl-CoA carboxylase beta subunit: K3148_10910.
13) (S)-Methylmalonyl-CoA <=> (R)-Methylmalonyl-CoA. (R)-Methylmalonyl-CoA <=> (S)-Methylmalonyl-CoA (R02765, EC 5.1.99.1). Catalysed by methylmalonyl-CoA/ethylmalonyl-CoA epimerase: mce.
14) (R)-Methylmalonyl-CoA <=> Succinyl-CoA (R00833, EC 5.4.99.2). Catalysed by methylmalonyl-CoA mutase: scpA (K3148_10925).

Assimilatory sulfate reduction, sulfate => H2S (module M00176, partly present):
1) Sulfate <=> Adenylyl sulfate. ATP + Sulfate <=> Diphosphate + Adenylyl sulfate (R00529, EC 2.7.7.4). Catalysed by bifunctional enzyme CysN/CysC: cysN (K3148_01510); sulfate adenylyltransferase subunit 2: cysD (K3148_01515).
2) Adenylyl sulfate <=> 3'-Phosphoadenylyl sulfate. ATP + Adenylyl sulfate <=> ADP + 3'-Phosphoadenylyl sulfate (R00509, EC 2.7.1.25). Catalysed by bifunctional enzyme CysN/CysC: cysN.
3) 3'-Phosphoadenylyl sulfate <=> Sulfite. Thioredoxin + 3'-Phosphoadenylyl sulfate <=> Thioredoxin disulfide + Sulfite + Adenosine 3',5'-bisphosphate (R02021, EC 1.8.4.8). Catalysed by phosphoadenosine phosphosulfate reductase: K3148_03045.
4) Sulfite <=> Hydrogen sulfide. Hydrogen sulfide + 3 NADP+ + 3 H2O <=> Sulfite + 3 NADPH + 3 H+ (R00858, EC 1.8.1.2). Catalysed by sulfite reductase (NADPH) hemoprotein beta-component: K3148_03040.

Further reactions:
  Acetyl-CoA <=> Malonyl-CoA. ATP + Acetyl-CoA + HCO3- <=> ADP + Orthophosphate + Malonyl-CoA (R00742, EC 6.4.1.2). Catalysed by acetyl-CoA carboxylase, biotin carboxylase subunit: accC (K3148_10210); acetyl-CoA carboxylase carboxyl transferase subunit alpha: K3148_10995; acetyl-CoA carboxylase carboxyl transferase subunit beta: accD (K3148_11765); acetyl-CoA carboxylase biotin carboxyl carrier protein: accB (K3148_10215).
  3-Hydroxypropionyl-CoA <=> Propenoyl-CoA. 3-Hydroxypropionyl-CoA <=> Propenoyl-CoA + H2O (R03045, EC 4.2.1.17). Catalysed by enoyl-CoA hydratase: K3148_02935.
  2-Methylfumaryl-CoA <=> 3-Methylfumaryl-CoA (R09283, EC 5.4.1.3). Catalysed by 2-methylfumaryl-CoA isomerase: K3148_06855.
  3-Methylfumaryl-CoA <=> (3S)-Citramalyl-CoA. 3-Methylfumaryl-CoA + H2O <=> (3S)-Citramalyl-CoA (R09282, EC 4.2.1.153). Catalysed by 3-methylfumaryl-CoA hydratase: K3148_02390.
  Crotonoyl-CoA <=> (S)-3-Hydroxybutanoyl-CoA. (S)-3-Hydroxybutanoyl-CoA <=> Crotonoyl-CoA + H2O (R03026, EC 4.2.1.17). Catalysed by enoyl-CoA hydratase: K3148_02935.
  Oxaloacetate + Acetyl-CoA <=> Citrate. Citrate + CoA <=> Acetyl-CoA + H2O + Oxaloacetate (R00351, EC 2.3.3.1). Catalysed by citrate synthase: K3148_12630.
  Isocitrate <=> Oxalosuccinate. Isocitrate + NADP+ <=> Oxalosuccinate + NADPH + H+ (R01899, EC 1.1.1.42). Catalysed by isocitrate dehydrogenase: K3148_11640.
  Oxalosuccinate <=> 2-Oxoglutarate. Oxalosuccinate <=> 2-Oxoglutarate + CO2 (R00268, EC 1.1.1.42). Catalysed by isocitrate dehydrogenase: K3148_11640.
  2-Oxoglutarate <=> L-Glutamate. L-Glutamate + NADP+ + H2O <=> 2-Oxoglutarate + Ammonia + NADPH + H+ (R00248, EC 1.4.1.13, 1.4.1.4). Catalysed by glutamate dehydrogenase (NADP+): gdhA (K3148_11280); glutamate synthase (NADPH) large chain: gltB (K3148_06100); glutamate synthase (NADPH) small chain: K3148_06095.
  5-Oxopentanoate <=> Glutarate. 5-Oxopentanoate + NAD+ + H2O <=> Glutarate + NADH + H+ (R02401, EC 1.2.1.20). Catalysed by succinate-semialdehyde dehydrogenase / glutarate-semialdehyde dehydrogenase: K3148_01010, K3148_04375.
  Glutaryl-CoA <=> Crotonoyl-CoA. Glutaryl-CoA + Electron-transferring flavoprotein <=> Crotonoyl-CoA + Reduced electron-transferring flavoprotein + CO2 (R02488, EC 1.3.8.6). Catalysed by glutaryl-CoA dehydrogenase: K3148_01465.
  Glycine <=> L-Serine. 5,10-Methylenetetrahydrofolate + Glycine + H2O <=> Tetrahydrofolate + L-Serine (R00945, EC 2.1.2.1). Catalysed by glycine hydroxymethyltransferase: K3148_11810.
  Hydroxypyruvate <=> D-Glycerate. D-Glycerate + NAD+ <=> Hydroxypyruvate + NADH + H+ (R01388, EC 1.1.1.26). Catalysed by glyoxylate reductase: K3148_12790.
  2-Phospho-D-glycerate <=> Phosphoenolpyruvate. 2-Phospho-D-glycerate <=> Phosphoenolpyruvate + H2O (R00658, EC 4.2.1.11). Catalysed by enolase 1/2/3: eno (K3148_11895).
  trans-Cinnamate <=> cis-3-(3-Carboxyethenyl)-3,5-cyclohexadiene-1,2-diol. trans-Cinnamate + Oxygen + NADH + H+ <=> cis-3-(3-Carboxyethenyl)-3,5-cyclohexadiene-1,2-diol + NAD+ (R06783, EC 1.14.12.19). Catalysed by 3-phenylpropionate/trans-cinnamate dioxygenase ferredoxin reductase component: K3148_05885.
  2-(1,2-Epoxy-1,2-dihydrophenyl)acetyl-CoA <=> 2-Oxepin-2(3H)-ylideneacetyl-CoA (R09837, EC 5.3.3.18). Catalysed by 2-(1,2-epoxy-1,2-dihydrophenyl)acetyl-CoA isomerase: K3148_02385.
  3-Oxo-5,6-dehydrosuberyl-CoA <=> 5-Carboxy-2-pentenoyl-CoA. 3-Oxo-5,6-dehydrosuberyl-CoA + CoA <=> 5-Carboxy-2-pentenoyl-CoA + Acetyl-CoA (R09839, EC 2.3.1.223). Catalysed by 2-(1,2-epoxy-1,2-dihydrophenyl)acetyl-CoA isomerase: K3148_02385.
  5-Carboxy-2-pentenoyl-CoA <=> (3S)-3-Hydroxyadipyl-CoA. 5-Carboxy-2-pentenoyl-CoA + H2O <=> (3S)-3-Hydroxyadipyl-CoA (R06942, EC 4.2.1.17). Catalysed by enoyl-CoA hydratase: K3148_02935.
  (3S)-3-Hydroxyadipyl-CoA <=> 3-Oxoadipyl-CoA. (3S)-3-Hydroxyadipyl-CoA + NAD+ <=> 3-Oxoadipyl-CoA + NADH + H+ (R06941, EC 1.1.1.157). Catalysed by 3-hydroxybutyryl-CoA dehydrogenase: K3148_04420.
  3-Oxoadipyl-CoA <=> Succinyl-CoA. Succinyl-CoA + Acetyl-CoA <=> CoA + 3-Oxoadipyl-CoA (R00829, EC 2.3.1.16). Catalysed by acetyl-CoA acyltransferase: K3148_01960, K3148_06115.
  Acetate <=> Acetyl-CoA. ATP + Acetate + CoA <=> AMP + Diphosphate + Acetyl-CoA (R00235, EC 6.2.1.1). Catalysed by acetyl-CoA synthetase: acs (K3148_03895), acs (K3148_07630).
  10-Formyltetrahydrofolate <=> 5,10-Methenyltetrahydrofolate. 5,10-Methenyltetrahydrofolate + H2O <=> 10-Formyltetrahydrofolate + H+ (R01655, EC 3.5.4.9). Catalysed by methylenetetrahydrofolate dehydrogenase (NADP+) / methenyltetrahydrofolate cyclohydrolase: folD (K3148_06560).
  5,10-Methenyltetrahydrofolate <=> 5,10-Methylenetetrahydrofolate. 5,10-Methylenetetrahydrofolate + NADP+ <=> 5,10-Methenyltetrahydrofolate + NADPH (R01220, EC 1.5.1.5). Catalysed by methylenetetrahydrofolate dehydrogenase (NADP+) / methenyltetrahydrofolate cyclohydrolase: folD.
  5,10-Methylenetetrahydrofolate <=> 5-Methyltetrahydrofolate. 5-Methyltetrahydrofolate + NAD+ <=> 5,10-Methylenetetrahydrofolate + NADH + H+ (R07168, EC 1.5.1.54). Catalysed by methylenetetrahydrofolate reductase (NADH): metF (K3148_02985).
  (2R)-3-Sulfolactate <=> 3-Sulfopyruvate. (2R)-3-Sulfolactate + NAD+ <=> 3-Sulfopyruvate + NADH + H+ (R07136, EC 1.1.1.37). Catalysed by malate dehydrogenase: mdh.
  L-Aspartate <=> 4-Phospho-L-aspartate. ATP + L-Aspartate <=> ADP + 4-Phospho-L-aspartate (R00480, EC 2.7.2.4). Catalysed by aspartate kinase: K3148_07025.
  4-Phospho-L-aspartate <=> L-Aspartate 4-semialdehyde. L-Aspartate 4-semialdehyde + Orthophosphate + NADP+ <=> 4-Phospho-L-aspartate + NADPH + H+ (R02291, EC 1.2.1.11). Catalysed by aspartate-semialdehyde dehydrogenase: K3148_13420.
  Oxaloacetate <=> Phosphoenolpyruvate. ATP + Oxaloacetate <=> ADP + Phosphoenolpyruvate + CO2 (R00341, EC 4.1.1.49). Catalysed by phosphoenolpyruvate carboxykinase (ATP): K3148_09275.
  3-(Methylthio)propanoyl-CoA <=> 3-(Methylthio)acryloyl-CoA. 3-(Methylthio)propanoyl-CoA + Acceptor <=> 3-(Methylthio)acryloyl-CoA + Reduced acceptor (R11130, EC 1.3.99.41). Catalysed by 3-(methylsulfanyl)propanoyl-CoA dehydrogenase: K3148_05280, K3148_12060.
  (Z)-But-2-ene-1,2,3-tricarboxylate <=> (2S,3R)-3-Hydroxybutane-1,2,3-tricarboxylate. (2S,3R)-3-Hydroxybutane-1,2,3-tricarboxylate <=> (Z)-But-2-ene-1,2,3-tricarboxylate + H2O (R04425, EC 4.2.1.99). Catalysed by aconitate hydratase A / 2-methylisocitrate dehydratase: acnA.
  Acetaldehyde <=> Acetate. Acetaldehyde + NAD+ + H2O <=> Acetate + NADH + H+ (R00710, EC 1.2.1.3). Catalysed by aldehyde dehydrogenase (NAD+): K3148_07675.
  Glycolate <=> Glyoxylate. Glycolate + NAD+ <=> Glyoxylate + NADH + H+ (R00717, EC 1.1.1.26). Catalysed by glyoxylate reductase: K3148_12790.
  Fumarate + Acetoacetate <=> 4-Fumarylacetoacetate. Acetoacetate + Fumarate <=> 4-Fumarylacetoacetate + H2O (R01364, EC 3.7.1.2). Catalysed by fumarylacetoacetate (FAA) hydrolase: K3148_01475.
  (S)-Malate <=> Glyoxylate. (S)-Malate + CoA <=> Acetyl-CoA + H2O + Glyoxylate (R00472, EC 2.3.3.9). Catalysed by malate synthase: K3148_01200.
  Pyruvate <=> Phosphoenolpyruvate. ATP + Pyruvate <=> ADP + Phosphoenolpyruvate (R00200, EC 2.7.1.40). Catalysed by pyruvate kinase: pyk (K3148_03980).
  Pyruvate <=> Acetyl-CoA. Pyruvate + CoA + NAD+ <=> Acetyl-CoA + CO2 + NADH + H+ (R00209, EC 1.2.1.104). Catalysed by pyruvate dehydrogenase E1 component subunit alpha: pdhA (K3148_12495); pyruvate dehydrogenase E1 component subunit beta: K3148_12490; dihydrolipoyl dehydrogenase: lpdA (K3148_11355), lpdA (K3148_12315); pyruvate dehydrogenase E2 component (dihydrolipoyllysine-residue acetyltransferase): K3148_12300.
  Succinate semialdehyde <=> Succinate. Succinate semialdehyde + NAD+ + H2O <=> Succinate + NADH + H+ (R00713, EC 1.2.1.16). Catalysed by succinate-semialdehyde dehydrogenase / glutarate-semialdehyde dehydrogenase: K3148_01010, K3148_04375.
  Succinate semialdehyde <=> Succinate. Succinate semialdehyde + NADP+ + H2O <=> Succinate + NADPH + H+ (R00714, EC 1.2.1.16, 1.2.1.79). Catalysed by succinate-semialdehyde dehydrogenase / glutarate-semialdehyde dehydrogenase: K3148_01010, K3148_04375.
  (S)-3-Hydroxybutanoyl-CoA <=> Acetoacetyl-CoA. (S)-3-Hydroxybutanoyl-CoA + NADP+ <=> Acetoacetyl-CoA + NADPH + H+ (R01976, EC 1.1.1.157). Catalysed by 3-hydroxybutyryl-CoA dehydrogenase: K3148_04420.
  L-Glutamate <=> L-Glutamine. 2 L-Glutamate + NADP+ <=> L-Glutamine + 2-Oxoglutarate + NADPH + H+ (R00114, EC 1.4.1.13). Catalysed by glutamate synthase (NADPH) large chain: gltB; glutamate synthase (NADPH) small chain: K3148_06095.
